A KEGG organism pathway
Organism: Cedecea neteri M006 (Prokaryotes > Bacteria > Enterobacteria > Cedecea)
The steps and any description are KEGG's general ones. This genome's genes are matched to them by orthology.

[Reaction sequence 1]
1. L-Lysine => N6-Hydroxy-L-lysine. L-Lysine + Oxygen + NADPH + H+ <=> N6-Hydroxy-L-lysine + NADP+ + H2O (R00448, EC 1.14.13.59). Catalysed by lysine N6-hydroxylase: LH23_13810.
2. N6-Hydroxy-L-lysine => N6-Acetyl-N6-hydroxy-L-lysine. Acetyl-CoA + N6-Hydroxy-L-lysine <=> CoA + N6-Acetyl-N6-hydroxy-L-lysine (R03168, EC 2.3.1.102). Catalysed by acetyl CoA:N6-hydroxylysine acetyl transferase: LH23_13820.
3. N6-Acetyl-N6-hydroxy-L-lysine + Citrate => N2-Citryl-N6-acetyl-N6-hydroxy-L-lysine. Citrate + N6-Acetyl-N6-hydroxy-L-lysine + ATP <=> N2-Citryl-N6-acetyl-N6-hydroxy-L-lysine + AMP + Diphosphate (R10090, EC 6.3.2.38). Catalysed by N2-citryl-N6-acetyl-N6-hydroxylysine synthase: LH23_13825.
4. N2-Citryl-N6-acetyl-N6-hydroxy-L-lysine => Aerobactin. N2-Citryl-N6-acetyl-N6-hydroxy-L-lysine + N6-Acetyl-N6-hydroxy-L-lysine + ATP <=> Aerobactin + AMP + Diphosphate (R10091, EC 6.3.2.39). Catalysed by aerobactin synthase: LH23_13815.

[Further reactions]
* Links L-Aspartate 4-semialdehyde and L-2,4-Diaminobutanoate. L-Glutamate + L-Aspartate 4-semialdehyde <=> 2-Oxoglutarate + L-2,4-Diaminobutanoate (R06977, EC 2.6.1.76). Catalysed by diaminobutyrate-2-oxoglutarate transaminase: LH23_06775.
* Links L-2,4-Diaminobutanoate and 1,3-Diaminopropane. L-2,4-Diaminobutanoate <=> 1,3-Diaminopropane + CO2 (R07650, EC 4.1.1.86). Catalysed by L-2,4-diaminobutyrate decarboxylase: LH23_06770.

This pathway is Biosynthesis of various siderophores - Cedecea neteri M006.
KEGG pathway cem00975
Class: Metabolism > Biosynthesis of other secondary metabolites

[Modules complete in this genome]
* Aerobactin biosynthesis, lysine => aerobactin (M00918)
